# Styrene degradation - Staphylococcus xylosus HKUOPL8
KEGG pathway sxy00643
Organism: Staphylococcus xylosus HKUOPL8 (Prokaryotes > Bacteria > Bacilli > Staphylococcus)
Projected from a reference pathway through KEGG orthologs, so not all of it need apply to this organism.
Class: Metabolism > Xenobiotics biodegradation and metabolism

[Reactions]
  Lactoyl-CoA => (S)-Lactate. Lactoyl-CoA + Acetate <=> (S)-Lactate + Acetyl-CoA (R05508, EC 2.8.3.1). Catalysed by propionate CoA-transferase: BE24_12680.
  3-Vinylcatechol => 2-Hydroxy-6-oxoocta-2,4,7-trienoate. 3-Vinylcatechol + Oxygen <=> 2-Hydroxy-6-oxoocta-2,4,7-trienoate (R05404, EC 1.13.11.2). Catalysed by catechol 2,3-dioxygenase: BE24_03225, BE24_10105.
